# Cardiolipin Biosynthesis CL(i-13:0/a-17:0/i-12:0/a-15:0)[rac] (SMP0420931)

Organism: Mus musculus
Category: Metabolite Pathway / Metabolic

## Summary
Cardiolipin (CL) is an important component of the inner mitochondrial membrane where it constitutes about 20% of the total lipid composition. It is essential for the optimal function of numerous enzymes that are involved in mitochondrial energy metabolism (Wikipedia). Cardiolipin biosynthesis occurs mainly in the mitochondria, but there also exists an alternative synthesis route for CDP-diacylglycerol that takes place in the endoplasmic reticulum. This second route may supplement this pathway. All membrane-localized enzymes are coloured dark green in the image. First, dihydroxyacetone phosphate (or glycerone phosphate) from glycolysis is used by the cytosolic enzyme glycerol-3-phosphate dehydrogenase [NAD(+)] to synthesize sn-glycerol 3-phosphate. Second, the mitochondrial outer membrane enzyme glycerol-3-phosphate acyltransferase esterifies an acyl-group to the sn-1 position of sn-glycerol 3-phosphate to form 1-acyl-sn-glycerol 3-phosphate (lysophosphatidic acid or LPA). Third, the enzyme 1-acyl-sn-glycerol-3-phosphate acyltransferase converts LPA into phosphatidic acid (PA or 1,2-diacyl-sn-glycerol 3-phosphate) by esterifying an acyl-group to the sn-2 position of the glycerol backbone. PA is then transferred to the inner mitochondrial membrane to continue cardiolipin synthesis. Fourth, magnesium-dependent phosphatidate cytidylyltransferase catalyzes the conversion of PA into CDP-diacylglycerol. Fifth, CDP-diacylglycerol--glycerol-3-phosphate 3-phosphatidyltransferase synthesizes phosphatidylglycerophosphate (PGP). Sixth, phosphatidylglycerophosphatase and protein-tyrosine phosphatase dephosphorylates PGP to form phosphatidylglycerol (PG). Last, cardiolipin synthase catalyzes the synthesis of cardiolipin by transferring a phosphatidyl group from a second CDP-diacylglycerol to PG. It requires a divalent metal cation cofactor.

## Proteins
Glycerol-3-phosphate dehydrogenase [NAD(+)], cytoplasmic (Gpd1, P13707); Glycerol-3-phosphate dehydrogenase [NAD(+)], cytoplasmic (Gpd1, Q5DTS5); 1-Acyl-sn-glycerol-3-phosphate acyltransferase epsilon (Agpat5, Q9D1E8); 1-acyl-sn-glycerol-3-phosphate acyltransferase epsilon (Agpat5, Q8CGN6); Phosphatidate cytidylyltransferase 2 (Cds2, Q99L43); Phosphatidate cytidylyltransferase 2 (Cds2, Q6NSU1); CDP-diacylglycerol--glycerol-3-phosphate 3-phosphatidyltransferase, mitochondrial (Pgs1, Q8BHF7); CDP-diacylglycerol--glycerol-3-phosphate 3-phosphatidyltransferase, mitochondrial (Pgs1, Q8R4R7); Phosphatidylglycerophosphatase and protein-tyrosine phosphatase 1 (Ptpmt1, Q66GT5); Phosphatidylglycerophosphatase and protein-tyrosine phosphatase 1 (Ptpmt1, Q9D622); Glycerol-3-phosphate acyltransferase; Cardiolipin synthase

## Genes in the diagram
Gpam, Crls1

## Metabolites
Anteisoheptadecanoyl-CoA; CDP-DG(i-12:0/a-15:0); CDP-DG(i-13:0/a-17:0); Coenzyme A; Cytidine monophosphate; Cytidine triphosphate; Dihydroxyacetone phosphate; Glycerol 3-phosphate; Hydrogen Ion; Isotridecanoyl-CoA; LysoPA(i-13:0/0:0); NAD; NADH; PA(i-13:0/a-17:0); PG(16:0/16:0); PGP(i-13:0/a-17:0); Phosphate; Pyrophosphate; Water

## Reactions among these elements
1. Dihydroxyacetone phosphate + NADH => Glycerol 3-phosphate + NAD; catalysed by Glycerol-3-phosphate dehydrogenase [NAD(+)], cytoplasmic (Gpd1)
2. Isotridecanoyl-CoA + Glycerol 3-phosphate => Coenzyme A + LysoPA(i-13:0/0:0); catalysed by Glycerol-3-phosphate acyltransferase
3. LysoPA(i-13:0/0:0) + Anteisoheptadecanoyl-CoA => PA(i-13:0/a-17:0) + Coenzyme A; catalysed by 1-Acyl-sn-glycerol-3-phosphate acyltransferase epsilon
4. Cytidine triphosphate + PA(i-13:0/a-17:0) => Pyrophosphate + CDP-DG(i-13:0/a-17:0); catalysed by Phosphatidate cytidylyltransferase 2
5. CDP-DG(i-13:0/a-17:0) + Glycerol 3-phosphate => PGP(i-13:0/a-17:0) + Cytidine monophosphate; catalysed by CDP-diacylglycerol--glycerol-3-phosphate 3-phosphatidyltransferase, mitochondrial

## References
PMID 3027100, PMID 3755721, PMID 3015943, PMID 1721057, PMID 16682971, PMID 16141072